One subsystem of Path2Models BMID000000142790, a genome-scale metabolic model of Enterococcus faecium NRRL B-2354: 20 reactions and 24 genes.
The model assigns no subsystems; reactions are grouped by the KEGG pathway of their KEGG reaction, so a group may be only a fragment of its pathway. Arrows are two-way because the pipeline did not curate directions.

reaction | equation | compartment | EC | gene rule | PMID
alpha-D-Glucose 1-phosphate 1,6-phosphomutase | alpha-D-glucose 6-phosphate(2-) <-> alpha-D-glucose 1-phosphate(2-) | intracellular | 5.4.2.10, 5.4.2.2, 5.4.2.5, 5.4.2.6, 5.4.2.8 | M7W_1009 | -
UTP:alpha-D-glucose-1-phosphate uridylyltransferase | H(+) + diphosphate(3-) + UDP-D-glucose(2-) <-> H(+) + UTP (3-) + alpha-D-glucose 1-phosphate(2-) | intracellular | 2.7.7.9 | M7W_991 | -
UDP-glucose:alpha-D-galactose-1-phosphate uridylyltransferase | alpha-D-galactose 1-phosphate(2-) + UDP-D-glucose(2-) <-> alpha-D-glucose 1-phosphate(2-) + UDP-alpha-D-galactose | intracellular | 2.7.7.12 | M7W_1174 | -
UDP-glucose 4-epimerase | UDP-D-glucose(2-) <-> UDP-alpha-D-galactose | intracellular | 5.1.3.2 | M7W_1031 or M7W_1173 or M7W_1407 | -
UTP:alpha-D-galactose-1-phosphate uridylyltransferase | H(+) + diphosphate(3-) + UDP-alpha-D-galactose <-> H(+) + UTP (3-) + alpha-D-galactose 1-phosphate(2-) | intracellular | 2.7.7.10 | M7W_1174 | -
ATP:D-galactose 1-phosphotransferase | H(+) + alpha-D-galactose 1-phosphate(2-) + ADP <-> ATP + D-galactopyranose | intracellular | 2.7.1.6 | M7W_654 | -
UTP:D-Tagatose 6-phosphate 1-phosphotransferase | 2 H(+) + D-tagatose 1,6-bisphosphate + UDP <-> UTP (3-) + D-tagatofuranose 6-phosphate(2-) | intracellular | 2.7.1.11 | M7W_1476 or M7W_1556 | -
ATP:D-tagatose-6-phosphate 1-phosphotransferase | H(+) + D-tagatose 1,6-bisphosphate + ADP <-> ATP + D-tagatofuranose 6-phosphate(2-) | intracellular | 2.7.1.11, 2.7.1.144, 2.7.1.145, 2.7.1.56 | M7W_1556 or M7W_1476 | -
CTP:D-Tagatose 6-phosphate 1-phosphotransferase | 2 H(+) + D-tagatose 1,6-bisphosphate + CDP <-> CTP(3-) + D-tagatofuranose 6-phosphate(2-) | intracellular | 2.7.1.11 | M7W_1476 or M7W_1556 | -
ITP:D-Tagatose 6-phosphate 1-phosphotransferase | 2 H(+) + D-tagatose 1,6-bisphosphate + IDP <-> ITP(3-) + D-tagatofuranose 6-phosphate(2-) | intracellular | 2.7.1.11 | M7W_1476 or M7W_1556 | -
D-Galactose 6-phosphate ketol-isomerase | D-tagatofuranose 6-phosphate(2-) <-> D-galactose 6-phosphate | intracellular | 5.3.1.26 | M7W_123 or M7W_124 | -
Lactose 6-phosphate 6-phosphogalactohydrolase | H2O + lactose 6-phosphate <-> beta-D-glucose + D-galactose 6-phosphate | intracellular | 3.2.1.85 | M7W_127 or M7W_252 | -
ATP:alpha-D-glucose 6-phosphotransferase | H(+) + alpha-D-glucose 6-phosphate(2-) + ADP <-> ATP + alpha-D-glucose | intracellular | 2.7.1.1, 2.7.1.2 | M7W_1168 | -
alpha-D-Glucose 6-phosphate phosphohydrolase | H2O + alpha-D-glucose 6-phosphate(2-) <-> phosphate + alpha-D-glucose | intracellular | 3.1.3.9 | M7W_1168 | -
Protein-N(pai)-phosphohistidine:sugar N(pai)-phosphotransferase | 2 H(+) + galactitol 1-phosphate + Protein histidine <-> galactitol + Protein N(pi)-phospho-L-histidine | intracellular | 2.7.1.69 | M7W_1558 or M7W_1559 or M7W_1560 | -
Protein-N(pai)-phosphohistidine:sugar N(pai)-phosphotransferase | 2 H(+) + lactose 6-phosphate + Protein histidine <-> lactose + Protein N(pi)-phospho-L-histidine | intracellular | 2.7.1.69 | M7W_125 or M7W_126 or M7W_253 or M7W_254 | -
D-tagatose 1,6-bisphosphate D-glyceraldehyde-3-phosphate-lyase (glycerone-phosphate-forming) | D-tagatose 1,6-bisphosphate <-> D-glyceraldehyde 3-phosphate + glycerone phosphate | intracellular | 4.1.2.40 | M7W_1042 | -
Stachyose fructohydrolase | stachyose + H2O <-> beta-D-fructofuranose + manninotriose | intracellular | 3.2.1.26 | M7W_1105 | -
sucrose glucohydrolase | sucrose + H2O <-> beta-D-fructofuranose + D-glucopyranose | intracellular | 3.2.1.10, 3.2.1.20, 3.2.1.26, 3.2.1.48 | M7W_1904 | -
Raffinose fructohydrolase | H2O + raffinose <-> melibiose + beta-D-fructofuranose | intracellular | 3.2.1.26 | M7W_1105 | -

Subsystem: Galactose metabolism